SRR9274652.asm1 (Gibbons-Lab/2021_microbiome_course_data): Cofactor and Prosthetic Group Metabolism
Organism: an organism or community that the file does not name
17 reactions and 14 genes.
The model file names no subsystems; reactions are grouped by the subsystem or pathway that their identifiers have in BiGG, VMH, KEGG or MetaCyc, so a group may be only a fragment of its pathway.

reaction | equation | compartment | EC | gene rule | PMID
CDPMEK_1: 4-(cytidine 5'-diphospho)-2-C-methyl-D-erythritol kinase | 4-(cytidine 5'-diphospho)-2-C-methyl-D-erythritol + ATP -> 2-phospho-4-(cytidine 5'-diphospho)-2-C-methyl-D-erythritol + ADP + H+ | cytosol | - | k141_27_159 | -
DPCOAK_1: Dephospho-CoA kinase | ATP + Dephospho-CoA -> ADP + CoA + H+ | cytosol | - | k141_29_22 | -
GTPCII_1: GTP cyclohydrolase II | GTP + 3 H2O -> 2 5 Diamino 6 hydroxy 4 5 phosphoribosylamino pyrimidine + Formate + 2 H+ + Diphosphate | cytosol | - | - | -
GTPDPK_1: ATP:GTP 3'-diphosphotransferase | ATP + GTP -> AMP + Guanosine 3'-diphosphate 5'-triphosphate + H+ | cytosol | 2.7.6.5 | k141_28_122 or k141_28_94 | -
HMPK1_1: Hydroxymethylpyrimidine kinase (ATP) | 4-Amino-5-hydroxymethyl-2-methylpyrimidine + ATP -> 4-Amino-2-methyl-5-phosphomethylpyrimidine + ADP + H+ | cytosol | - | k141_28_258 | -
LIPATPT_2: Lipoate-ATP adenylate transferase | ATP + H+ + Lipoate -> Lipoyl-AMP + Diphosphate | cytosol | - | k141_14_23 | -
NADK_1: NAD kinase | ATP + NAD+ -> ADP + NADP+ + H+ | cytosol | - | k141_19_22 | -
PPNCL2_1: Phosphopantothenate-cysteine ligase | D-4'-Phosphopantothenate + CTP + L-Cysteine -> N-((R)-4-Phosphopantothenoyl)-L-cysteine + CMP + Diphosphate + H+ | cytosol | - | k141_32_201 | -
RBFK_1: Riboflavin kinase | ATP + Riboflavin C17H20N4O6 -> ADP + FMN C17H19N4O9P + H+ | cytosol | - | k141_32_338 | -
FMNAT_1: FMN adenylyltransferase | ATP + FMN C17H19N4O9P + H+ -> FAD + Diphosphate | cytosol | - | k141_32_338 | -
RBFSa_1: Riboflavin synthase | 4-(1-D-Ribitylamino)-5-aminouracil + 3,4-dihydroxy-2-butanone 4-phosphate -> 6,7-Dimethyl-8-(1-D-ribityl)lumazine + 2 H2O + Phosphate | cytosol | - | - | -
SMIA1: Staphyloferrin A Mediated Iron Acquisition | Fe2+ + Staphyloferrin A <-> Iron bound extracellular staphyloferrin A | extracellular space | - | k141_28_131 | -
SMIB1: Staphyloferrin B Mediated Iron Acquisition | Fe2+ + Staphyloferrin B <-> Iron bound extracellular staphyloferrin B | extracellular space | - | k141_28_131 | -
THIORDXi: Hydrogen peroxide reductase (thioredoxin) | Hydrogen peroxide + Reduced thioredoxin -> 2 H2O + Oxidized thioredoxin | cytosol | 1.11.1.15, 1.11.1.16 | k141_14_11 or k141_19_15 | -
GCCa_1: Glycine-cleavage complex | GcvH N6-(lipoyl)lysine + Glycine + H+ -> CO2 + S-Aminomethyldihydrolipoylprotein (gcvH) | cytosol | - | k141_14_16 | -
GCCb_1: Glycine cleavage complex | S-Aminomethyldihydrolipoylprotein (gcvH) + 5,6,7,8-Tetrahydrofolate -> Dihydrolipolprotein (gcvH) + 5,10-Methylenetetrahydrofolate + Ammonium | cytosol | - | k141_14_16 | -
GCCc_1: Glycine-cleavage complex | Dihydrolipolprotein (gcvH) + NAD+ <-> GcvH N6-(lipoyl)lysine + H+ + NADH | cytosol | - | k141_14_16 and k141_19_60 | -

Genes: k141_27_159, k141_29_22, k141_32_338, k141_14_16, k141_19_60, k141_28_122, k141_28_94, k141_28_258, k141_14_23, k141_19_22, k141_32_201, k141_28_131, k141_14_11, k141_19_15